SRR22360836_bin.7 (ParkinsonLab/Chicken_microbiome): 4-sulfocatechol degradation
Organism: an organism or community that the file does not name
3 reactions and 1 gene.

- H+ + NADH + Maleylacetate → NAD + 3-Oxoadipate in the cytosol. 3-oxoadipate:NAD+ oxidoreductase (EC 1.3.1.32), encoded by k141_30566_2857_1433. KEGG R02988; MetaNetX MNXR107871.
- H+ + NADPH + Maleylacetate → NADP + 3-Oxoadipate in the cytosol. 3-oxoadipate:NADP+ oxidoreductase (EC 1.3.1.32), encoded by k141_30566_2857_1433. KEGG R02989; MetaNetX MNXR107872.
- H+ + NADH + 5-Methylmaleylacetate → NAD + 2-Methyl-3-oxoadipate in the cytosol. maleylacetate reductase (EC 1.3.1.32), encoded by k141_30566_2857_1433.